A KEGG organism pathway
Organism: Zymomonas mobilis subsp. mobilis NRRL B-12526 (Prokaryotes > Bacteria > Alphaproteobacteria > Zymomonas)
Projected from a reference pathway through KEGG orthologs, so not all of it need apply to this organism.

Reaction sequence 1:
1. Glycerone phosphate <=> D-Glyceraldehyde 3-phosphate. D-Glyceraldehyde 3-phosphate <=> Glycerone phosphate (R01015, EC 5.3.1.1). Catalysed by triosephosphate isomerase (TIM): tpiA (A254_00806).
2. D-Glyceraldehyde 3-phosphate <=> 3-Phospho-D-glyceroyl phosphate. D-Glyceraldehyde 3-phosphate + Orthophosphate + NAD+ <=> 3-Phospho-D-glyceroyl phosphate + NADH + H+ (R01061, EC 1.2.1.12). Catalysed by glyceraldehyde 3-phosphate dehydrogenase (phosphorylating): gap (A254_01059).
3. 3-Phospho-D-glyceroyl phosphate <=> 3-Phospho-D-glycerate. ATP + 3-Phospho-D-glycerate <=> ADP + 3-Phospho-D-glyceroyl phosphate (R01512, EC 2.7.2.3). Catalysed by phosphoglycerate kinase: pgk (A254_01058).
4. 3-Phospho-D-glycerate <=> 2-Phospho-D-glycerate. 2-Phospho-D-glycerate <=> 3-Phospho-D-glycerate (R01518, EC 5.4.2.11). Catalysed by 2,3-bisphosphoglycerate-dependent phosphoglycerate mutase: gpmA (A254_00092).
5. 2-Phospho-D-glycerate <=> Phosphoenolpyruvate. 2-Phospho-D-glycerate <=> Phosphoenolpyruvate + H2O (R00658, EC 4.2.1.11). Catalysed by enolase 1/2/3: eno (A254_01549).
6. Phosphoenolpyruvate => Pyruvate. ATP + Pyruvate <=> ADP + Phosphoenolpyruvate (R00200, EC 2.7.1.40). Catalysed by pyruvate kinase: pyk (A254_01080).

Reaction sequence 2:
1. Pyruvate + Thiamin diphosphate => 2-(alpha-Hydroxyethyl)thiamine diphosphate. Pyruvate + Thiamin diphosphate <=> 2-(alpha-Hydroxyethyl)thiamine diphosphate + CO2 (R00014, EC 1.2.4.1, 4.1.1.1). Catalysed by pyruvate dehydrogenase E1 component subunit alpha: acoA (A254_01551); pyruvate dehydrogenase E1 component subunit beta: bfmBAB (A254_01552); pyruvate decarboxylase: pdc (A254_01762).
2. 2-(alpha-Hydroxyethyl)thiamine diphosphate + Enzyme N6-(lipoyl)lysine <=> [Dihydrolipoyllysine-residue acetyltransferase] S-acetyldihydrolipoyllysine + Thiamin diphosphate (R03270, EC 1.2.4.1). Catalysed by pyruvate dehydrogenase E1 component subunit alpha: acoA; pyruvate dehydrogenase E1 component subunit beta: bfmBAB.
3. [Dihydrolipoyllysine-residue acetyltransferase] S-acetyldihydrolipoyllysine <=> Acetyl-CoA + Enzyme N6-(dihydrolipoyl)lysine. Acetyl-CoA + Enzyme N6-(dihydrolipoyl)lysine <=> CoA + [Dihydrolipoyllysine-residue acetyltransferase] S-acetyldihydrolipoyllysine (R02569, EC 2.3.1.12). Catalysed by pyruvate dehydrogenase E2 component (dihydrolipoyllysine-residue acetyltransferase): pdhC (A254_00763).
  Alternative to steps 1-3: Pyruvate => Acetyl-CoA. Pyruvate + CoA + NAD+ <=> Acetyl-CoA + CO2 + NADH + H+ (R00209, EC 1.2.1.104). Catalysed by pyruvate dehydrogenase E1 component subunit alpha: acoA; pyruvate dehydrogenase E1 component subunit beta: bfmBAB; dihydrolipoyl dehydrogenase: lpd (A254_00761); pyruvate dehydrogenase E2 component (dihydrolipoyllysine-residue acetyltransferase): pdhC.
4. Enzyme N6-(dihydrolipoyl)lysine <=> Enzyme N6-(lipoyl)lysine. Enzyme N6-(dihydrolipoyl)lysine + NAD+ <=> Enzyme N6-(lipoyl)lysine + NADH + H+ (R07618, EC 1.8.1.4). Catalysed by dihydrolipoyl dehydrogenase: lpd.

Reaction sequence 3 (genes listed for only part of it):
1. alpha-D-Glucose => alpha-D-Glucose 6-phosphate. ATP + alpha-D-Glucose <=> ADP + alpha-D-Glucose 6-phosphate (R01786, EC 2.7.1.2). Catalysed by glucokinase: glk (A254_00894).
2. alpha-D-Glucose 6-phosphate <=> D-Fructose 6-phosphate (R13199, EC 5.3.1.9). Catalysed by glucose-6-phosphate isomerase: pgi (A254_00122).
3. D-Fructose 6-phosphate => D-Fructose 1,6-bisphosphate. Reaction R00756 or R05805. No gene is listed for this step.
4. D-Fructose 1,6-bisphosphate <=> Glycerone phosphate + D-Glyceraldehyde 3-phosphate (R01068, EC 4.1.2.13). Catalysed by fructose-bisphosphate aldolase, class II: fba (A254_01782); fructose-bisphosphate aldolase, class I: fbaB (A254_01057).
5. Glycerone phosphate <=> D-Glyceraldehyde 3-phosphate. Reaction R01015 (tpiA), as in step 1 of reaction sequence 1.
6. D-Glyceraldehyde 3-phosphate <=> 3-Phospho-D-glyceroyl phosphate. Reaction R01061 (gap), as in step 2 of reaction sequence 1.
7. 3-Phospho-D-glyceroyl phosphate <=> 3-Phospho-D-glycerate. Reaction R01512 (pgk), as in step 3 of reaction sequence 1.
8. 3-Phospho-D-glycerate <=> 2-Phospho-D-glycerate. Reaction R01518 (gpmA), as in step 4 of reaction sequence 1.
9. 2-Phospho-D-glycerate <=> Phosphoenolpyruvate. Reaction R00658 (eno), as in step 5 of reaction sequence 1.
10. Phosphoenolpyruvate => Pyruvate. Reaction R00200 (pyk), as in step 6 of reaction sequence 1.

Further reactions:
  D-Fructose 1,6-bisphosphate => D-Fructose 6-phosphate. D-Fructose 1,6-bisphosphate + H2O <=> D-Fructose 6-phosphate + Orthophosphate (R00762, EC 3.1.3.11). Catalysed by fructose-1,6-bisphosphatase II / sedoheptulose-1,7-bisphosphatase: glpX (A254_00791).
  alpha-D-Glucose <=> beta-D-Glucose (R01602, EC 5.1.3.3). Catalysed by aldose 1-epimerase: A254_01781, A254_00420.
  beta-D-Glucose => beta-D-Glucose 6-phosphate. ATP + beta-D-Glucose <=> ADP + beta-D-Glucose 6-phosphate (R01600, EC 2.7.1.2). Catalysed by glucokinase: glk.
  alpha-D-Glucose 6-phosphate <=> beta-D-Glucose 6-phosphate (R02739, EC 5.3.1.9). Catalysed by glucose-6-phosphate isomerase: pgi.
  alpha-D-Glucose 6-phosphate <=> beta-D-Fructose 6-phosphate (R02740, EC 5.3.1.9). Catalysed by glucose-6-phosphate isomerase: pgi.
  2-(alpha-Hydroxyethyl)thiamine diphosphate => Acetaldehyde. Acetaldehyde + Thiamin diphosphate <=> 2-(alpha-Hydroxyethyl)thiamine diphosphate (R00755, EC 4.1.1.1). Catalysed by pyruvate decarboxylase: pdc.
  Ethanol <=> Acetaldehyde. Ethanol + NAD+ <=> Acetaldehyde + NADH + H+ (R00754, EC 1.1.1.1). Catalysed by S-(hydroxymethyl)glutathione dehydrogenase / alcohol dehydrogenase: A254_01439; alcohol dehydrogenase, propanol-preferring: adhA (A254_00094); alcohol dehydrogenase: adhB (A254_01560).

Compounds on the reference map, across all species:
Pyruvate; Acetyl-CoA; D-Glucose; Acetate; Oxaloacetate; Thiamin diphosphate; Phosphoenolpyruvate; Acetaldehyde; D-Fructose 6-phosphate; D-Glucose 1-phosphate; Glycerone phosphate; D-Glyceraldehyde 3-phosphate; (S)-Lactate; 3-Phospho-D-glycerate; beta-D-Glucose; 3-Phospho-D-glyceroyl phosphate; alpha-D-Glucose; D-Fructose 1,6-bisphosphate; Ethanol; 2-Phospho-D-glycerate; alpha-D-Glucose 6-phosphate; 2,3-Bisphospho-D-glycerate; beta-D-Glucose 6-phosphate; Salicin; 2-(alpha-Hydroxyethyl)thiamine diphosphate; Arbutin; Arbutin 6-phosphate; Salicin 6-phosphate; Enzyme N6-(lipoyl)lysine; Enzyme N6-(dihydrolipoyl)lysine; [Dihydrolipoyllysine-residue acetyltransferase] S-acetyldihydrolipoyllysine

This pathway is Glycolysis / Gluconeogenesis - Zymomonas mobilis subsp. mobilis NRRL B-12526.
KEGG pathway zmr00010
Class: Metabolism > Carbohydrate metabolism

Glycolysis is the process of converting glucose into pyruvate and generating small amounts of ATP (energy) and NADH (reducing power). It is a central pathway that produces important precursor metabolites: six-carbon compounds of glucose-6P and fructose-6P and three-carbon compounds of glycerone-P, glyceraldehyde-3P, glycerate-3P, phosphoenolpyruvate, and pyruvate. Acetyl-CoA, another important precursor metabolite, is produced by oxidative decarboxylation of pyruvate. When the enzyme genes of this pathway are examined in completely sequenced genomes, the reaction steps of three-carbon compounds from glycerone-P to pyruvate form a conserved core module, which is found in almost all organisms and which sometimes contains operon structures in bacterial genomes. Gluconeogenesis is a synthesis pathway of glucose from noncarbohydrate precursors. It is essentially a reversal of glycolysis with minor variations of alternative paths.

Modules complete in this genome:
  Glycolysis, core module involving three-carbon compounds (M00002)
  Pyruvate oxidation, pyruvate => acetyl-CoA (M00307)

Related pathways:
  Citrate cycle (TCA cycle); Pentose phosphate pathway; Starch and sucrose metabolism; Pyruvate metabolism; Propanoate metabolism; Carbon fixation by Calvin cycle
